AGORA 1.03 Vibrio fluvialis I21563: Alanine and aspartate metabolism
Organism: Vibrio fluvialis I21563
11 reactions and 22 genes.

1. Alanine glyoxylate aminotransferase (irreversible), EC 2.6.1.44
   L-alanine + glyoxylate → Glycine + pyruvate  (cytosol)
   Genes: (g.210315.CDS.1317 or g.210315.CDS.3796) and (g.210315.CDS.1317 or g.210315.CDS.3796)

2. Alanine dehydrogenase (EC 1.4.1.1)
   L-alanine + Water + Nicotinamide adenine dinucleotide ⇌ proton + Nicotinamide adenine dinucleotide - reduced + Ammonium + pyruvate  (cytosol)
   Genes: g.210315.CDS.1657

3. Alanine Racemase, EC 5.1.1.1
   L-alanine ⇌ D-alanine  (cytosol)
   Genes: ((g.210315.CDS.4039 or g.210315.CDS.3045)) or ((g.210315.CDS.2549)) or ((g.210315.CDS.2788))

4. D-alanine--D-alanine ligase (EC 6.3.2.4)
   2 D-alanine + ATP → ADP + D-Alanyl-D-alanine + proton + hydrogenphosphate  (cytosol)
   Genes: unknown gene

5. N-Acetyl-L-Aspartate Amidohydrolase, EC 3.5.1.14, 3.5.1.15
   N-acetyl-L-aspartate(2-) + Water → acetate + L-aspartate(1-)  (cytosol)
   Genes: g.210315.CDS.3448

6. argininosuccinate synthase, reversible
   L-aspartate(1-) + ATP + L-citrulline ⇌ AMP + N(omega)-(L-Arginino)succinate + proton + Diphosphate  (cytosol)
   Genes: g.210315.CDS.879

7. Argininosuccinate Lyase, EC 4.3.2.1
   N(omega)-(L-Arginino)succinate ⇌ L-argininium(1+) + Fumarate  (cytosol)
   Genes: g.210315.CDS.907

8. Asparagine Synthase (Glutamine-Hydrolysing), EC 6.3.5.4
   L-aspartate(1-) + ATP + L-glutamine + Water → AMP + L-asparagine + L-glutamate(1-) + proton + Diphosphate  (cytosol)
   Genes: g.210315.CDS.2375

9. L-Asparagine Amidohydrolase / Cyanoamino Acid Metabolism / Nitrogen Metabolism Ec:3.5.1.1 Ec:3.5.1.38
   L-asparagine + Water → L-aspartate(1-) + Ammonium  (cytosol)
   Genes: g.210315.CDS.1762

10. L-aspartase, EC 4.3.1.1
   L-aspartate(1-) → Fumarate + Ammonium  (cytosol)
   Genes: g.210315.CDS.865

11. Aspartate Transaminase, EC 2.6.1.1
   2-Oxoglutarate + L-aspartate(1-) ⇌ L-glutamate(1-) + Oxaloacetate  (cytosol)
   Genes: g.210315.CDS.3860 or g.210315.CDS.547 or g.210315.CDS.2299 or g.210315.CDS.2690 or g.210315.CDS.751 or g.210315.CDS.3474 or g.210315.CDS.1995 or g.210315.CDS.567 or g.210315.CDS.2976

Genes: g.210315.CDS.1317, g.210315.CDS.3796, g.210315.CDS.1657, g.210315.CDS.4039, g.210315.CDS.3045, g.210315.CDS.2549, g.210315.CDS.2788, g.210315.CDS.907, g.210315.CDS.879, g.210315.CDS.2375, g.210315.CDS.865, g.210315.CDS.3860, g.210315.CDS.547, g.210315.CDS.2299, g.210315.CDS.2690, g.210315.CDS.751, g.210315.CDS.3474, g.210315.CDS.1995, g.210315.CDS.567, g.210315.CDS.2976, g.210315.CDS.3448, g.210315.CDS.1762